p_simiae_model_glucose_min (gestrellaa/p_simiae_modeling): Oxidative Phosphorylation
Organism: an organism or community that the file does not name
12 reactions and 21 genes.
The model file names no subsystems; reactions are grouped by the subsystem or pathway that their identifiers have in BiGG, VMH, KEGG or MetaCyc, so a group may be only a fragment of its pathway.

1. succinate dehyrdogenase
   FADH2 + Ubiquinone-8 → FAD + H+ + Ubiquinol-8  (cytosol)
   Genes: gene-AC1VVY_RS09775 and gene-AC1VVY_RS09770 and gene-AC1VVY_RS09765 and gene-AC1VVY_RS09760

2. quinone reductase, EC 1.6.5.2, 1.6.5.3
   NADH + H+ + 2-Demethylmenaquinone 8 → NAD + 2-Demethylmenaquinol 8  (cytosol)
   Genes: gene-AC1VVY_RS04760

3. lactate oxidation, EC 1.1.2.3
   L-Lactate + Ubiquinone-8 → Pyruvate + Ubiquinol-8  (cytosol)
   Genes: (gene-AC1VVY_RS16590 and gene-AC1VVY_RS20070) or (gene-AC1VVY_RS16590 and gene-AC1VVY_RS20070)

4. polyphosphate kinase, EC 2.7.4.1
   ADP + Triphosphate → ATP + PPi + H+  (cytosol)
   Genes: gene-AC1VVY_RS28465

5. NAD(P) transhydrogenase (periplasm), EC 1.6.1.1
   NADH [cytosol] + NADP [cytosol] + 2 H+ [extracellular space] → NAD [cytosol] + NADPH [cytosol] + 2 H+ [cytosol]
   Genes: gene-AC1VVY_RS01450 and gene-AC1VVY_RS08535 and gene-AC1VVY_RS01445 and gene-AC1VVY_RS01455

6. Glucose dehydrogenase (ubiquinone-8 as acceptor) (periplasm)
   H2O [cytosol] + D-Glucose [cytosol] + Ubiquinone-8 [extracellular space] → H+ [cytosol] + GLCN [cytosol] + Ubiquinol-8 [extracellular space]
   Genes: gene-AC1VVY_RS14105 or gene-AC1VVY_RS06200

7. hydrogenase (ubiquinone-8: 2 protons) (periplasm), EC 1.18.99.1
   2 H+ [cytosol] + H2 [cytosol] + Ubiquinone-8 [cytosol] → 2 H+ [extracellular space] + Ubiquinol-8 [cytosol]
   Genes: gene-AC1VVY_RS25320

8. Nitrate reductase (Ubiquinol-8) (periplasm), EC 1.7.99.4
   H+ [extracellular space] + Nitrate [cytosol] + Ubiquinol-8 [cytosol] → H2O [cytosol] + Nitrite [cytosol] + Ubiquinone-8 [cytosol]
   Genes: gene-AC1VVY_RS16670 and gene-AC1VVY_RS16680 and gene-AC1VVY_RS15705 and gene-AC1VVY_RS16675 and gene-AC1VVY_RS16665

9. NADH dehydrogenase (menaquinone-8 & 0 protons), EC 1.6.5.3
   NADH + H+ + Menaquinone 8 → NAD + Menaquinol 8  (cytosol)
   Genes: gene-AC1VVY_RS04760

10. Nitrate reductase (Menaquinol-8) (periplasm)
   H+ [extracellular space] + Nitrate [cytosol] + Menaquinol 8 [cytosol] → H2O [cytosol] + Nitrite [cytosol] + Menaquinone 8 [cytosol]
   Genes: gene-AC1VVY_RS16670 and gene-AC1VVY_RS16680 and gene-AC1VVY_RS15705 and gene-AC1VVY_RS16675 and gene-AC1VVY_RS16665

11. glycerol-3-phosphate dehydrogenase (menaquinone-8), EC 1.1.99.5
   Glycerol-3-phosphate + Menaquinone 8 → Glycerone-phosphate + Menaquinol 8  (cytosol)
   Genes: gene-AC1VVY_RS06480

12. L-Lactate dehydrogenase (menaquinone), EC 1.1.2.3
   L-Lactate + Menaquinone 8 → Pyruvate + Menaquinol 8  (cytosol)
   Genes: (gene-AC1VVY_RS16590 and gene-AC1VVY_RS20070) or (gene-AC1VVY_RS16590 and gene-AC1VVY_RS20070)